One subsystem of Lactobacillus paracasei subsp. paracasei Lpp120 (Tjmoutinho/Lactobacillus), a genome-scale metabolic model of Lacticaseibacillus paracasei subsp. paracasei Lpp120: 3 reactions and 7 genes.
The model file names no subsystems; reactions are grouped by the subsystem or pathway that their identifiers have in BiGG, VMH, KEGG or MetaCyc, so a group may be only a fragment of its pathway.

1. ATP:D-fructose-6-phosphate 1-phosphotransferase, EC 2.7.1.11
   ATP + D-fructose-6-phosphate <-> ADP + H+ + D-fructose-1,6-bisphosphate  (cytosol)
   Genes: 1256223_._3_._peg_._2128 or 1256223_._3_._peg_._276

2. D-Fructose-1,6-bisphosphate 1-phosphohydrolase, EC 3.1.3.11
   H2O + D-fructose-1,6-bisphosphate -> Phosphate + D-fructose-6-phosphate  (cytosol)
   Genes: (1256223_._3_._peg_._512 or 1256223_._3_._peg_._513 or 1256223_._3_._peg_._514) or 1256223_._3_._peg_._1982

3. D-fructose-1,6-bisphosphate D-glyceraldehyde-3-phosphate-lyase (glycerone-phosphate-forming), EC 4.1.2.13
   D-fructose-1,6-bisphosphate <-> Glycerone-phosphate + Glyceraldehyde3-phosphate  (cytosol)
   Genes: 1256223_._3_._peg_._260

Genes: 1256223_._3_._peg_._2128, 1256223_._3_._peg_._276, 1256223_._3_._peg_._512, 1256223_._3_._peg_._513, 1256223_._3_._peg_._514, 1256223_._3_._peg_._1982, 1256223_._3_._peg_._260

Subsystem: Methane metabolism